Alanine, aspartate and glutamate metabolism in Streptococcus suis
Subsystem of 1307.4627 (emmamglass/PATHGENN), a genome-scale metabolic model of Streptococcus suis. It holds 14 reactions and 21 genes.
The model file names no subsystems; reactions are grouped by the subsystem or pathway that their identifiers have in BiGG, VMH, KEGG or MetaCyc, so a group may be only a fragment of its pathway.
Gene identifiers with a prefix, such as lrn:CMV25_06685, appear to be sequence matches in KEGG and can belong to other species.

reaction | equation | compartment | EC | gene rule | PMID
rxn00504_c: (S)-1-Pyrroline-5-Carboxylate:Nadp+ Oxidoreductase | 2 H2O + NADP + 1-Pyrroline-5-carboxylate => NADPH + L-Glutamate + H+ | cytosol | 1.5.1.12 | - | -
rxn38029_c: ALT | 2-Oxoglutarate + L-Alanine <=> Pyruvate + L-Glutamate | cytosol | 2.6.1.2 | lrn:CMV25_06685 or ssk:SSUD12_0338 | -
rxn32371_c: Glucosamine--Fructose-6-Phosphate Aminotransferase (Isomerizing) | L-Glutamine + D-fructose-6-phosphate <=> L-Glutamate + D-Glucosamine phosphate | cytosol | 2.6.1.16 | ssut:TL13_1222 or pbj:VN24_15070 | -
rxn30355_c: 2-oxoglutarate-glutamate aminotransferase | 2-Oxoglutarate + L-Aspartate <=> L-Glutamate + Oxaloacetate | cytosol | 2.6.1.1 | tna:CTN_1319 | -
rxn27889_c: GOGAT | NADP + 2 L-Glutamate <=> NADPH + 2-Oxoglutarate + L-Glutamine + H+ | cytosol | 1.4.1.13 | str:Sterm_0793 | -
rxn27887_c: Glutamate Dehydrogenase 2 | H2O + NADP + L-Glutamate <=> NADPH + NH3 + 2-Oxoglutarate + H+ | cytosol | 1.4.1.3, 1.4.1.4 | str:Sterm_0793 or ssut:TL13_0277 | -
rxn38046_c: AS | H2O + ATP + L-Aspartate + L-Glutamine => PPi + AMP + L-Glutamate + 2 H+ + L-Asparagine | cytosol | 6.3.5.4 | ccro:CMC5_017220 | -
rxn19836_c: Glutamate-Ammonia Ligase | ATP + NH3 + L-Glutamate => ADP + Phosphate + L-Glutamine + H+ | cytosol | 6.3.1.2 | ssb:SSUBM407_0152 | -
rxn30680_c: GLUN | H2O + L-Glutamine => NH3 + L-Glutamate | cytosol | 3.5.1.2, 3.5.1.38, 6.3.5.4 | haxi:HAALTHF_04080n or ssk:SSUD12_1010 or ttk:TST_1061 or ssut:TL13_1021 | -
rxn30618_c: ASNN | L-Asparagine + H2O => NH3 + L-Aspartate | cytosol | 3.5.1.1, 3.5.1.38 | ssq:SSUD9_0372 or lec:LGMK_02530 or ssut:TL13_0382 | -
rxn27717_c: ARGSS | ATP + L-Aspartate + Citrulline => L-Argininosuccinate + PPi + AMP + 2 H+ | cytosol | 6.3.4.5 | sst:SSUST3_1870 | -
rxn27716_c: 2-(Nomega-L-arginino)succinate arginine-lyase (fumarate-forming) | L-Argininosuccinate <=> L-Arginine + Fumarate | cytosol | 4.3.2.1 | dav:DESACE_00540 or ssui:T15_2087 | -
rxn00340_c: L-Aspartate:ammonia ligase (AMP-forming) | ATP + NH3 + L-Aspartate => PPi + AMP + 2 H+ + L-Asparagine | cytosol | 6.3.1.1, 6.3.5.4 | ssut:TL13_0500 | -
rxn05984_c: L-Asparagine:2-oxo-acid aminotransferase | 2-Oxo acid + L-Asparagine <=> 2-Oxosuccinamate + L-Amino acid | cytosol | 2.6.1.14 | ssut:TL13_1171 | -